One subsystem of Coproplasma_avistercoris_corn_gapFilled_adapted (ParkinsonLab/Chicken_microbiome), a genome-scale metabolic model of an organism or community that the file does not name: 4 reactions and 4 genes.

- NAD + CoA + Acetaldehyde <-> H+ + Acetyl-CoA + NADH in the cytosol. acetaldehyde:NAD+ oxidoreductase (CoA-acetylating) (EC 1.2.1.10), encoded by k141_657_650_3226.
- NAD + Glycerol <-> H+ + NADH + D-Glyceraldehyde in the cytosol. Glycerol:NAD+ oxidoreductase (EC 1.1.1.21, 1.1.1.139), encoded by k141_526_7344_8171 or k141_657_650_3214.
- NAD + CoA + Butanal <-> H+ + NADH + Butyryl-CoA in the cytosol. butanal:NAD+ oxidoreductase (CoA-acylating) (EC 1.2.1.57), encoded by k141_657_656_3214.
- H+ + NADH + Propanal <-> NAD + Optal in the cytosol. Propane-1,3-diol:NAD+ 1-oxidoreductase (EC 1.1.1.202), encoded by k141_657_650_3214.

Subsystem: ethanol degradation I